# Metabolic pathways - Ktedonobacteria bacterium brp13 (part 6 of 8)
KEGG pathway kbb01100
Organism: Ktedonobacteria bacterium brp13 (Prokaryotes > Bacteria > Chloroflexota > unclassified Ktedonobacteria)
Derived from the reference map by orthology, which does not show that the pathway is active here.

Further reactions
- Ubiquinone + NADH + H+ => Ubiquinol + NAD+. Ubiquinone + NADH + H+ + 4 H+ <=> Ubiquinol + NAD+ + 4 H+ (R11945, EC 7.1.1.2). Catalysed by NADH-quinone oxidoreductase subunit A: nuoA1 (ccbrp13_45330); NADH-quinone oxidoreductase subunit B: ccbrp13_45320, ccbrp13_59370; NADH-quinone oxidoreductase subunit C: ccbrp13_39600, ccbrp13_45310; NADH-quinone oxidoreductase subunit D: nuoD (ccbrp13_39580), nuoD2 (ccbrp13_45300); NADH-quinone oxidoreductase subunit E: ccbrp13_45290; NADH-quinone oxidoreductase subunit F: ccbrp13_45280, ccbrp13_59390; NADH-quinone oxidoreductase subunit G: ccbrp13_45270; NADH-quinone oxidoreductase subunit H: nuoH_1 (ccbrp13_39570), nuoH_2 (ccbrp13_45260), nuoH_3 (ccbrp13_69660); NADH-quinone oxidoreductase subunit I: ccbrp13_45250, ccbrp13_59380; NADH-quinone oxidoreductase subunit J: ccbrp13_45240, ccbrp13_54210; NADH-quinone oxidoreductase subunit K: nuoK1 (ccbrp13_45230); NADH-quinone oxidoreductase subunit L: nuoL-1 (ccbrp13_45220), ccbrp13_54230; NADH-quinone oxidoreductase subunit M: nuoM-1 (ccbrp13_45210), ccbrp13_54240; NADH-quinone oxidoreductase subunit N: nuoN-1 (ccbrp13_45200), ccbrp13_54250; NAD(P)H-quinone oxidoreductase subunit 3: nuoA (ccbrp13_39610); NAD(P)H-quinone oxidoreductase subunit 4L: nuoK (ccbrp13_54220).
- D-Ribose 5-phosphate <=> 5-Phospho-alpha-D-ribose 1-diphosphate. ATP + D-Ribose 5-phosphate <=> AMP + 5-Phospho-alpha-D-ribose 1-diphosphate (R01049, EC 2.7.6.1). Catalysed by ribose-phosphate pyrophosphokinase: ccbrp13_42980, prsA (ccbrp13_44750).
- D-Ribose 5-phosphate + D-Glyceraldehyde 3-phosphate + L-Glutamine <=> Pyridoxal phosphate. D-Ribose 5-phosphate + D-Glyceraldehyde 3-phosphate + L-Glutamine <=> Pyridoxal phosphate + L-Glutamate + 3 H2O + Orthophosphate (R10089, EC 4.3.3.6). Catalysed by pyridoxal 5'-phosphate synthase pdxS subunit: pdxS (ccbrp13_48060); pyridoxal 5'-phosphate synthase pdxT subunit: pdxT (ccbrp13_48070).
- 2-Oxoadipate <=> Glutaryl-CoA. 2-Oxoadipate + CoA + NAD+ <=> Glutaryl-CoA + CO2 + NADH + H+ (R01933, EC 1.2.1.-). Catalysed by dihydrolipoyl dehydrogenase: acoL; 2-oxoglutarate dehydrogenase E2 component (dihydrolipoamide succinyltransferase): ccbrp13_68420.
- Malonyl-[acyl-carrier protein] + Hexadecanoyl-[acp] <=> 3-Oxostearoyl-[acp]. Hexadecanoyl-[acp] + Malonyl-[acyl-carrier protein] <=> 3-Oxostearoyl-[acp] + Acyl-carrier protein + CO2 (R07762, EC 2.3.1.179). Catalysed by 3-oxoacyl-[acyl-carrier-protein] synthase II: ccbrp13_05740, ccbrp13_36610, ccbrp13_36620, ccbrp13_48130, fabF_1, ccbrp13_67020, ccbrp13_67030.
- 3-Oxostearoyl-[acp] <=> (3R)-3-Hydroxyoctadecanoyl-[acyl-carrier protein]. 3-Oxostearoyl-[acp] + NADPH + H+ <=> (3R)-3-Hydroxyoctadecanoyl-[acyl-carrier protein] + NADP+ (R07763, EC 1.1.1.100). Catalysed by 3-oxoacyl-[acyl-carrier protein] reductase: ccbrp13_10230, fabG_1, ccbrp13_17220, ccbrp13_23310, ccbrp13_45650, ccbrp13_50720, ccbrp13_55160, ccbrp13_66800, ccbrp13_67070.
- (3R)-3-Hydroxyoctadecanoyl-[acyl-carrier protein] <=> (2E)-Octadecenoyl-[acp]. (3R)-3-Hydroxyoctadecanoyl-[acyl-carrier protein] <=> (2E)-Octadecenoyl-[acp] + H2O (R07764, EC 2.3.1.-, 4.2.1.-). Catalysed by 3-hydroxyacyl-[acyl-carrier-protein] dehydratase: fabZ2.
- (2E)-Octadecenoyl-[acp] <=> Octadecanoyl-[acyl-carrier protein]. (2E)-Octadecenoyl-[acp] + NADH + H+ <=> Octadecanoyl-[acyl-carrier protein] + NAD+ (R07765, EC 1.3.1.9). Catalysed by enoyl-[acyl-carrier protein] reductase I: fabI.
- Retinol <=> Retinal. Retinol + NAD+ <=> Retinal + NADH + H+ (R02124, EC 1.1.1.1). Catalysed by alcohol dehydrogenase: ccbrp13_62760; S-(hydroxymethyl)glutathione dehydrogenase / alcohol dehydrogenase: ccbrp13_57130, ccbrp13_57150.
- CoA <=> Acyl-carrier protein. CoA + Apo-[acyl-carrier protein] <=> Adenosine 3',5'-bisphosphate + Acyl-carrier protein (R01625, EC 2.7.8.7, 2.7.8.-). Catalysed by holo-[acyl-carrier protein] synthase: ccbrp13_42600; 4'-phosphopantetheinyl transferase: ccbrp13_08430.
- Acyl-carrier protein <=> Pantetheine 4'-phosphate. Acyl-carrier protein + H2O <=> Pantetheine 4'-phosphate + Apo-[acyl-carrier protein] (R01623, EC 3.1.4.14). Catalysed by [acyl-carrier-protein] phosphodiesterase: ccbrp13_31980.
- Acetoacetyl-CoA <=> Acetoacetate. ATP + Acetoacetate + CoA <=> AMP + Diphosphate + Acetoacetyl-CoA (R01357, EC 6.2.1.16). Catalysed by acetoacetyl-CoA synthetase: ccbrp13_35710.
- Acetoacetyl-CoA <=> (S)-3-Hydroxybutanoyl-CoA. (S)-3-Hydroxybutanoyl-CoA + NADP+ <=> Acetoacetyl-CoA + NADPH + H+ (R01976, EC 1.1.1.157). Catalysed by 3-hydroxybutyryl-CoA dehydrogenase: ccbrp13_68010.
- Propanoyl-CoA <=> 2-Methylacetoacetyl-CoA. Propanoyl-CoA + Acetyl-CoA <=> CoA + 2-Methylacetoacetyl-CoA (R00927, EC 2.3.1.16). Catalysed by acetyl-CoA acyltransferase: ccbrp13_41220, fadA.
- Propanoyl-CoA <=> Enzyme N6-(S-propyldihydrolipoyl)lysine. Propanoyl-CoA + Enzyme N6-(dihydrolipoyl)lysine <=> CoA + Enzyme N6-(S-propyldihydrolipoyl)lysine (R10998, EC 2.3.1.168). Catalysed by 2-oxoisovalerate dehydrogenase E2 component (dihydrolipoyl transacylase): ccbrp13_27780.
- 2,5-Dichloro-4-oxohex-2-enedioate <=> 2,5-Dichloro-carboxymethylenebut-2-en-4-olide. 2,5-Dichloro-carboxymethylenebut-2-en-4-olide + H2O <=> 2,5-Dichloro-4-oxohex-2-enedioate (R06835, EC 3.1.1.45). Catalysed by carboxymethylenebutenolidase: ccbrp13_09280, ccbrp13_36050, ccbrp13_69520.
- L-Glutamate <=> L-Glutamine. L-Glutamine + H2O <=> L-Glutamate + Ammonia (R00256, EC 6.3.5.5). Catalysed by carbamoyl-phosphate synthase large subunit: ccbrp13_54480, ccbrp13_67620; carbamoyl-phosphate synthase small subunit: carA_1, carA_2.
- L-Glutamate <=> D-Glutamate (R00260, EC 5.1.1.3). Catalysed by glutamate racemase: murI (ccbrp13_39380).
- L-Glutamate <=> (S)-1-Pyrroline-5-carboxylate. (S)-1-Pyrroline-5-carboxylate + NAD+ + 2 H2O <=> L-Glutamate + NADH + H+ (R00707, EC 1.2.1.88). Catalysed by 1-pyrroline-5-carboxylate dehydrogenase: ccbrp13_58550.
- 2-Oxoglutarate <=> L-Glutamate. L-Glutamate + NAD+ + H2O <=> 2-Oxoglutarate + Ammonia + NADH + H+ (R00243, EC 1.4.1.3). Catalysed by glutamate dehydrogenase (NAD(P)+): ccbrp13_30330, ccbrp13_45750, ccbrp13_58030.
- (4R)-4-Hydroxy-2-oxoglutarate <=> L-erythro-4-Hydroxyglutamate. L-erythro-4-Hydroxyglutamate + 2-Oxoglutarate <=> (4R)-4-Hydroxy-2-oxoglutarate + L-Glutamate (R05052, EC 2.6.1.1). Catalysed by aspartate aminotransferase: ccbrp13_45640, aspC_2.
- L-erythro-4-Hydroxyglutamate <=> L-1-Pyrroline-3-hydroxy-5-carboxylate. L-1-Pyrroline-3-hydroxy-5-carboxylate + NAD+ + 2 H2O <=> L-erythro-4-Hydroxyglutamate + NADH + H+ (R04444, EC 1.2.1.88). Catalysed by 1-pyrroline-5-carboxylate dehydrogenase: ccbrp13_58550.
- L-erythro-4-Hydroxyglutamate <=> L-1-Pyrroline-3-hydroxy-5-carboxylate. L-1-Pyrroline-3-hydroxy-5-carboxylate + NADP+ + 2 H2O <=> L-erythro-4-Hydroxyglutamate + NADPH + H+ (R04445, EC 1.2.1.88). Catalysed by 1-pyrroline-5-carboxylate dehydrogenase: ccbrp13_58550.
- L-erythro-4-Hydroxyglutamate <=> L-4-Hydroxyglutamate semialdehyde. L-erythro-4-Hydroxyglutamate + NADH + H+ <=> L-4-Hydroxyglutamate semialdehyde + NAD+ + H2O (R05051, EC 1.2.1.88). Catalysed by 1-pyrroline-5-carboxylate dehydrogenase: ccbrp13_58550.
- Glyoxylate <=> Glycolate. Glycolate + Acceptor <=> Glyoxylate + Reduced acceptor (R00476, EC 1.1.99.14). Catalysed by glycolate dehydrogenase FAD-linked subunit: ccbrp13_68590; glycolate dehydrogenase FAD-binding subunit: glcE; glycolate dehydrogenase iron-sulfur subunit: ccbrp13_68560.
- Glycolaldehyde <=> Glycolate. Glycolaldehyde + NAD+ + H2O <=> Glycolate + NADH + H+ (R01333, EC 1.2.1.21). Catalysed by lactaldehyde dehydrogenase / glycolaldehyde dehydrogenase: ccbrp13_57210.
- Glycine <=> L-Threonine. L-Threonine <=> Glycine + Acetaldehyde (R00751, EC 4.1.2.48). Catalysed by threonine aldolase: ccbrp13_23240.
- (S)-Lactate <=> Acetate. (S)-Lactate + Oxygen <=> Acetate + CO2 + H2O (R00319, EC 1.13.12.4). Catalysed by lactate 2-monooxygenase: ccbrp13_35540.
- Acetate <=> Acetyl-CoA. ATP + Acetate + CoA <=> ADP + Acetyl-CoA + Orthophosphate (R00229, EC 6.2.1.13). Catalysed by acetate---CoA ligase (ADP-forming): ccbrp13_19240.
- Acetate <=> Acetyl adenylate. ATP + Acetate <=> Diphosphate + Acetyl adenylate (R00316, EC 6.2.1.1). Catalysed by acetyl-CoA synthetase: ccbrp13_67700.
- Acetyl adenylate <=> Acetyl-CoA. Acetyl adenylate + CoA <=> AMP + Acetyl-CoA (R00236, EC 6.2.1.1). Catalysed by acetyl-CoA synthetase: ccbrp13_67700.
- Acetaldehyde <=> Acetate. Acetaldehyde + NAD+ + H2O <=> Acetate + NADH + H+ (R00710, EC 1.2.1.3). Catalysed by aldehyde dehydrogenase (NAD+): ccbrp13_01630, dhaS.
- Methylphosphonate <=> alpha-D-Ribose 1-methylphosphonate 5-triphosphate. ATP + Methylphosphonate <=> alpha-D-Ribose 1-methylphosphonate 5-triphosphate + Adenine (R10185, EC 2.7.8.37). Catalysed by alpha-D-ribose 1-methylphosphonate 5-triphosphate synthase subunit PhnL: ccbrp13_02040; alpha-D-ribose 1-methylphosphonate 5-triphosphate synthase subunit PhnI: ccbrp13_02070; alpha-D-ribose 1-methylphosphonate 5-triphosphate synthase subunit PhnH: ccbrp13_02080; alpha-D-ribose 1-methylphosphonate 5-triphosphate synthase subunit PhnG: ccbrp13_02090.
- alpha-D-Ribose 1-methylphosphonate 5-triphosphate <=> alpha-D-Ribose 1-methylphosphonate 5-phosphate. alpha-D-Ribose 1-methylphosphonate 5-triphosphate + H2O <=> alpha-D-Ribose 1-methylphosphonate 5-phosphate + Diphosphate (R10186, EC 3.6.1.63). Catalysed by alpha-D-ribose 1-methylphosphonate 5-triphosphate diphosphatase: phnM (ccbrp13_02010), ccbrp13_02030.
- alpha-D-Ribose 1-methylphosphonate 5-phosphate <=> alpha-D-Ribose 1,2-cyclic phosphate 5-phosphate. alpha-D-Ribose 1-methylphosphonate 5-phosphate + S-Adenosyl-L-methionine + Reduced acceptor <=> alpha-D-Ribose 1,2-cyclic phosphate 5-phosphate + Methane + L-Methionine + 5'-Deoxyadenosine + Acceptor (R10204, EC 4.7.1.1). Catalysed by alpha-D-ribose 1-methylphosphonate 5-phosphate C-P lyase: ccbrp13_02060.
- Methylglyoxal <=> Pyruvate. Methylglyoxal + NAD+ + H2O <=> Pyruvate + NADH + H+ (R00203, EC 1.2.1.22). Catalysed by lactaldehyde dehydrogenase / glycolaldehyde dehydrogenase: ccbrp13_57210.
- Pyruvate <=> (R)-Lactate. (R)-Lactate + 2 Ferricytochrome c <=> Pyruvate + 2 Ferrocytochrome c + 2 H+ (R00197, EC 1.1.2.4). Catalysed by D-lactate dehydrogenase (cytochrome): ccbrp13_48180.
- Acetyl phosphate <=> Acetate. Acetyl phosphate + H2O <=> Acetate + Orthophosphate (R00317, EC 3.6.1.7). Catalysed by acylphosphatase: ccbrp13_59130.
- Pyruvate <=> L-Cysteine. L-Cysteine + H2O <=> Hydrogen sulfide + Pyruvate + Ammonia (R00782, EC 4.4.1.1, 4.4.1.28). Catalysed by cystathionine gamma-lyase: metB; L-cysteine desulfidase: ccbrp13_24710.
- L-Cystine <=> Thiocysteine. L-Cystine + H2O <=> Pyruvate + Ammonia + Thiocysteine (R02408, EC 4.4.1.1). Catalysed by cystathionine gamma-lyase: metB.
- L-Cysteate <=> 3-Sulfopyruvate. L-Cysteate + 2-Oxoglutarate <=> 3-Sulfopyruvate + L-Glutamate (R02433, EC 2.6.1.1). Catalysed by aspartate aminotransferase: ccbrp13_45640, aspC_2.
- D-Alanine <=> D-Alanyl-D-alanine. ATP + 2 D-Alanine <=> ADP + Orthophosphate + D-Alanyl-D-alanine (R01150, EC 6.3.2.4). Catalysed by D-alanine-D-alanine ligase: ccbrp13_40380.
- Pyruvate <=> Mercaptopyruvate. Mercaptopyruvate + Thioredoxin <=> Hydrogen sulfide + Pyruvate + Thioredoxin disulfide (R03105, EC 2.8.1.2). Catalysed by thiosulfate/3-mercaptopyruvate sulfurtransferase: ccbrp13_40410.
- 3-Sulfinylpyruvate <=> 3-Sulfino-L-alanine. 3-Sulfino-L-alanine + 2-Oxoglutarate <=> 3-Sulfinylpyruvate + L-Glutamate (R02619, EC 2.6.1.1). Catalysed by aspartate aminotransferase: ccbrp13_45640, aspC_2.
- L-Cysteine + [Enzyme]-cysteine <=> [Enzyme]-S-sulfanylcysteine. [Enzyme]-cysteine + L-Cysteine <=> [Enzyme]-S-sulfanylcysteine + L-Alanine (R07460, EC 2.8.1.7). Catalysed by cysteine desulfurase: ccbrp13_09770, iscS2 (ccbrp13_64260).
- 3-Sulfino-L-alanine <=> Hypotaurine. 3-Sulfino-L-alanine <=> Hypotaurine + CO2 (R02466, EC 4.1.1.15). Catalysed by glutamate decarboxylase: gadB.
- Taurine <=> L-Cysteate. L-Cysteate <=> Taurine + CO2 (R01682, EC 4.1.1.15). Catalysed by glutamate decarboxylase: gadB.
- Taurine <=> Sulfoacetaldehyde. Taurine + H2O + 2 Ferricytochrome c <=> Sulfoacetaldehyde + Ammonia + 2 Ferrocytochrome c + 2 H+ (R01685, EC 1.4.2.-). Catalysed by taurine dehydrogenase small subunit: ccbrp13_15380.
- Mercaptopyruvate <=> L-Cysteine. L-Cysteine + 2-Oxoglutarate <=> Mercaptopyruvate + Glutamate (R00896, EC 2.6.1.1). Catalysed by aspartate aminotransferase: ccbrp13_45640, aspC_2.
- Phosphoenolpyruvate <=> Pyruvate. Nucleoside triphosphate + Pyruvate <=> NDP + Phosphoenolpyruvate (R02320, EC 2.7.1.40). Catalysed by pyruvate kinase: ccbrp13_23870.
- Phosphoenolpyruvate <=> Enolpyruvoyl-2-diphospho-5'-guanosine. Phosphoenolpyruvate + GTP <=> Enolpyruvoyl-2-diphospho-5'-guanosine + Diphosphate (R12646, EC 2.7.7.105). Catalysed by 2-phospho-L-lactate/phosphoenolpyruvate guanylyltransferase: ccbrp13_68180.
- Enolpyruvoyl-2-diphospho-5'-guanosine <=> Dehydro coenzyme F420-0. Enolpyruvoyl-2-diphospho-5'-guanosine + 7,8-Didemethyl-8-hydroxy-5-deazariboflavin <=> GMP + Dehydro coenzyme F420-0 (R12648, EC 2.7.8.28). Catalysed by LPPG:FO 2-phospho-L-lactate transferase: ccbrp13_68190.
- Oxaloacetate <=> L-Aspartate. L-Aspartate + H2O + Oxygen <=> Oxaloacetate + Ammonia + Hydrogen peroxide (R00357, EC 1.4.3.16). Catalysed by L-aspartate oxidase: nadB.
- Glyoxylate <=> Glycolate. Glycolate + NAD+ <=> Glyoxylate + NADH + H+ (R00717, EC 1.1.1.29). Catalysed by glycerate dehydrogenase: ccbrp13_24780.
- 2-Oxoglutarate <=> Succinyl-CoA. 2-Oxoglutarate + CoA + NAD+ <=> Succinyl-CoA + CO2 + NADH + H+ (R08549, EC 1.2.1.105). Catalysed by 2-oxoglutarate dehydrogenase E1 component: ccbrp13_68410; dihydrolipoyl dehydrogenase: acoL; 2-oxoglutarate dehydrogenase E2 component (dihydrolipoamide succinyltransferase): ccbrp13_68420.
- trans,trans-Farnesyl diphosphate <=> Squalene. 2 trans,trans-Farnesyl diphosphate + NADPH + H+ <=> Squalene + 2 Diphosphate + NADP+ (R06223, EC 2.5.1.21). Catalysed by farnesyl-diphosphate farnesyltransferase: ccbrp13_17810.
- 2-Hydroxy-6-oxoocta-2,4,7-trienoate <=> 3-Vinylcatechol. 3-Vinylcatechol + Oxygen <=> 2-Hydroxy-6-oxoocta-2,4,7-trienoate (R05404, EC 1.13.11.2). Catalysed by catechol 2,3-dioxygenase: catE.
- 2-Methylpropanoyl-CoA <=> 2-Methylprop-2-enoyl-CoA. 2-Methylpropanoyl-CoA + Acceptor <=> 2-Methylprop-2-enoyl-CoA + Reduced acceptor (R02661, EC 1.3.8.1, 1.3.8.5, 1.3.8.7). Catalysed by butyryl-CoA dehydrogenase: ccbrp13_50230; acyl-CoA dehydrogenase: ccbrp13_08130; short-chain 2-methylacyl-CoA dehydrogenase: ccbrp13_27270.
- 2-Methylprop-2-enoyl-CoA <=> (S)-3-Hydroxyisobutyryl-CoA. 2-Methylprop-2-enoyl-CoA + H2O <=> (S)-3-Hydroxyisobutyryl-CoA (R04224, EC 4.2.1.17). Catalysed by enoyl-CoA hydratase: ccbrp13_49720.
- (S)-3-Hydroxyisobutyrate <=> (S)-Methylmalonate semialdehyde. (S)-3-Hydroxyisobutyrate + NAD+ <=> (S)-Methylmalonate semialdehyde + NADH + H+ (R05066, EC 1.1.1.31). Catalysed by 3-hydroxyisobutyrate dehydrogenase: ccbrp13_01840.
- (S)-Methylmalonate semialdehyde <=> Methylmalonate. (S)-Methylmalonate semialdehyde + NAD+ + H2O <=> Methylmalonate + NADH + H+ (R03869, EC 1.2.1.3). Catalysed by aldehyde dehydrogenase (NAD+): ccbrp13_01630, dhaS.
- 2-Methylpropanoyl-CoA <=> [Dihydrolipoyllysine-residue (2-methylpropanoyl)transferase] S-(2-methylpropanoyl)dihydrolipoyllysine. 2-Methylpropanoyl-CoA + Enzyme N6-(dihydrolipoyl)lysine <=> CoA + [Dihydrolipoyllysine-residue (2-methylpropanoyl)transferase] S-(2-methylpropanoyl)dihydrolipoyllysine (R02662, EC 2.3.1.168). Catalysed by 2-oxoisovalerate dehydrogenase E2 component (dihydrolipoyl transacylase): ccbrp13_27780.
- Phenylpyruvate <=> 2-Hydroxyphenylacetate. Phenylpyruvate + Oxygen <=> 2-Hydroxyphenylacetate + CO2 (R01372, EC 1.13.11.27). Catalysed by 4-hydroxyphenylpyruvate dioxygenase: ccbrp13_32730, hppD.
- 2-Phenylacetamide <=> Phenylacetic acid. 2-Phenylacetamide + H2O <=> Phenylacetic acid + Ammonia (R02540, EC 3.5.1.4). Catalysed by amidase: ccbrp13_24630, ccbrp13_68380.
- L-Phenylalanine <=> Phenethylamine. L-Phenylalanine <=> Phenethylamine + CO2 (R00699, EC 4.1.1.28). Catalysed by aromatic-L-amino-acid/L-tryptophan decarboxylase: ccbrp13_28430.
- (S)-4-Hydroxymandelate <=> 4-Hydroxyphenylglyoxylate. (S)-4-Hydroxymandelate + Oxygen <=> 4-Hydroxyphenylglyoxylate + Hydrogen peroxide (R06633, EC 1.1.3.46). Catalysed by 4-hydroxymandelate oxidase: ccbrp13_18330, ccbrp13_32590.
- Mandelonitrile <=> Prunasin. Prunasin + H2O <=> Mandelonitrile + D-Glucose (R02558, EC 3.2.1.21). Catalysed by beta-glucosidase: ccbrp13_01080, ccbrp13_05890, ccbrp13_25510, ccbrp13_71120; beta-glucosidase: bglB (ccbrp13_09010), ccbrp13_48560, ccbrp13_59410.
- Prunasin <=> Amygdalin. Prunasin + D-Glucose <=> Amygdalin + H2O (R02985, EC 3.2.1.21). Catalysed by beta-glucosidase: ccbrp13_01080, ccbrp13_05890, ccbrp13_25510, ccbrp13_71120; beta-glucosidase: bglB, ccbrp13_48560, ccbrp13_59410.
- Quercetin <=> Isoquercitrin. Isoquercitrin + H2O <=> Quercetin + beta-D-Glucose (R13065, EC 3.2.1.21). Catalysed by beta-glucosidase: ccbrp13_01080, ccbrp13_05890, ccbrp13_25510, ccbrp13_71120; beta-glucosidase: bglB, ccbrp13_48560, ccbrp13_59410.
- Ferulate <=> Feruloyl-CoA. Ferulate + CoA + ATP <=> Feruloyl-CoA + Products of ATP breakdown (R05744, EC 6.2.1.34). Catalysed by trans-feruloyl-CoA synthase: ccbrp13_29710.
- Itaconate <=> Itaconyl-CoA. ATP + Itaconate + CoA <=> ADP + Orthophosphate + Itaconyl-CoA (R02404, EC 6.2.1.5). Catalysed by succinyl-CoA synthetase alpha subunit: ccbrp13_65210; succinyl-CoA synthetase beta subunit: sucC.
- D-Fructose 6-phosphate <=> D-Fructose 1,6-bisphosphate. Diphosphate + D-Fructose 6-phosphate <=> Orthophosphate + D-Fructose 1,6-bisphosphate (R00764, EC 2.7.1.90). Catalysed by ATP-dependent phosphofructokinase / diphosphate-dependent phosphofructokinase: ccbrp13_06180, pfp.
- GTP <=> Guanosine 3'-diphosphate 5'-triphosphate. ATP + GTP <=> AMP + Guanosine 3'-diphosphate 5'-triphosphate (R00429, EC 2.7.6.5). Catalysed by GTP diphosphokinase / guanosine-3',5'-bis(diphosphate) 3'-diphosphatase: ccbrp13_50450, ccbrp13_50460, ccbrp13_63170.
- Guanosine 3'-diphosphate 5'-triphosphate <=> Guanosine 3',5'-bis(diphosphate). Guanosine 3'-diphosphate 5'-triphosphate + H2O <=> Guanosine 3',5'-bis(diphosphate) + Orthophosphate (R03409, EC 3.6.1.11, 3.6.1.40). Catalysed by exopolyphosphatase / guanosine-5'-triphosphate,3'-diphosphate pyrophosphatase: ccbrp13_55450.
- Guanosine 3',5'-bis(diphosphate) <=> GDP. Guanosine 3',5'-bis(diphosphate) + H2O <=> GDP + Diphosphate (R00336, EC 3.1.7.2). Catalysed by GTP diphosphokinase / guanosine-3',5'-bis(diphosphate) 3'-diphosphatase: ccbrp13_50450, ccbrp13_50460, ccbrp13_63170.
- GDP <=> GTP. GTP + Pyruvate <=> GDP + Phosphoenolpyruvate (R00430, EC 2.7.1.40). Catalysed by pyruvate kinase: ccbrp13_23870.
- Guanine <=> GMP. GMP + Diphosphate <=> Guanine + 5-Phospho-alpha-D-ribose 1-diphosphate (R01229, EC 2.4.2.8). Catalysed by hypoxanthine phosphoribosyltransferase: ccbrp13_42770.
- Xanthine <=> Xanthosine 5'-phosphate. Xanthosine 5'-phosphate + Diphosphate <=> Xanthine + 5-Phospho-alpha-D-ribose 1-diphosphate (R02142, EC 2.4.2.8). Catalysed by hypoxanthine phosphoribosyltransferase: ccbrp13_42770.
- Xanthosine 5'-phosphate <=> Xanthosine. Xanthosine 5'-phosphate + H2O <=> Xanthosine + Orthophosphate (R02719, EC 3.1.3.5). Catalysed by 5'-nucleotidase: ccbrp13_22260.
- Xanthosine <=> Xanthine. Xanthosine + Orthophosphate <=> Xanthine + alpha-D-Ribose 1-phosphate (R02297, EC 2.4.2.1). Catalysed by purine-nucleoside phosphorylase: deoD.
- dGTP <=> dGMP. dGTP + H2O <=> dGMP + Diphosphate (R01855, EC 3.6.1.-). Catalysed by XTP/dITP diphosphohydrolase: ccbrp13_24030.
- Deoxyguanosine <=> dGMP. dGMP + H2O <=> Deoxyguanosine + Orthophosphate (R01968, EC 3.1.3.5). Catalysed by 5'-nucleotidase: ccbrp13_22260.
- Deoxyguanosine <=> Guanine. Deoxyguanosine + Orthophosphate <=> Guanine + 2-Deoxy-D-ribose 1-phosphate (R01969, EC 2.4.2.1). Catalysed by purine-nucleoside phosphorylase: deoD.
- Tetrahydrofolate <=> 10-Formyltetrahydrofolate. 10-Formyltetrahydrofolate + H2O <=> Formate + Tetrahydrofolate (R00944, EC 3.5.1.10). Catalysed by formyltetrahydrofolate deformylase: purU (ccbrp13_65910).
- Folinic acid <=> 5,10-Methenyltetrahydrofolate. ATP + Folinic acid + H+ <=> ADP + Orthophosphate + 5,10-Methenyltetrahydrofolate (R02301, EC 6.3.3.2). Catalysed by 5-formyltetrahydrofolate cyclo-ligase: ccbrp13_17370.
- Tetrahydrofolate <=> 10-Formyltetrahydrofolate. L-Methionyl-tRNA + 10-Formyltetrahydrofolate <=> Tetrahydrofolate + N-Formylmethionyl-tRNA (R03940, EC 2.1.2.9). Catalysed by methionyl-tRNA formyltransferase: fmt (ccbrp13_50830).
- Tetrahydrofolate <=> 5,10-Methenyltetrahydrofolate. 5'-Phosphoribosylglycinamide + 5,10-Methenyltetrahydrofolate + H2O <=> 5'-Phosphoribosyl-N-formylglycinamide + Tetrahydrofolate (R04326, EC 2.1.2.2). Catalysed by phosphoribosylglycinamide formyltransferase 1: purN.
- L-Methionine <=> Methanethiol. O-Acetyl-L-homoserine + Methanethiol <=> L-Methionine + Acetate (R00651, EC 2.5.1.49). Catalysed by O-acetylhomoserine (thiol)-lyase: ccbrp13_53990.
- Thiosulfate <=> Sulfite. Thiosulfate + Cyanide ion <=> Sulfite + Thiocyanate (R01931, EC 2.8.1.1). Catalysed by thiosulfate/3-mercaptopyruvate sulfurtransferase: ccbrp13_40410.
- Adenylyl sulfate <=> P1,P4-Bis(5'-adenosyl)tetraphosphate. Adenylyl sulfate + ATP <=> Sulfate + P1,P4-Bis(5'-adenosyl)tetraphosphate (R01618, EC 2.7.7.53). Catalysed by ATP adenylyltransferase: ccbrp13_42450.
- Adenosine <=> Adenine. Adenosine + Orthophosphate <=> Adenine + alpha-D-Ribose 1-phosphate (R01561, EC 2.4.2.1). Catalysed by purine-nucleoside phosphorylase: deoD; purine-nucleoside/S-methyl-5'-thioadenosine phosphorylase / adenosine deaminase: ccbrp13_39860.
- AMP <=> Adenine. AMP + Diphosphate <=> Adenine + 5-Phospho-alpha-D-ribose 1-diphosphate (R00190, EC 2.4.2.7). Catalysed by adenine phosphoribosyltransferase: apt (ccbrp13_54370).
- P1,P4-Bis(5'-adenosyl)tetraphosphate <=> ADP. ADP + ATP <=> Orthophosphate + P1,P4-Bis(5'-adenosyl)tetraphosphate (R00126, EC 2.7.7.53). Catalysed by ATP adenylyltransferase: ccbrp13_42450.
- 3',5'-Cyclic AMP <=> AMP. 3',5'-Cyclic AMP + H2O <=> AMP (R00191, EC 3.1.4.53). Catalysed by 3',5'-cyclic-AMP phosphodiesterase: ccbrp13_47840.
- dATP <=> dADP. dATP + Pyruvate <=> dADP + Phosphoenolpyruvate (R01138, EC 2.7.1.40). Catalysed by pyruvate kinase: ccbrp13_23870.
- dADP <=> dAMP. ATP + dAMP <=> ADP + dADP (R01547, EC 2.7.4.3). Catalysed by adenylate kinase: adk.
- dAMP <=> Deoxyadenosine. dAMP + H2O <=> Deoxyadenosine + Orthophosphate (R02088, EC 3.1.3.5). Catalysed by 5'-nucleotidase: ccbrp13_22260.
- Deoxyadenosine <=> Adenine. Deoxyadenosine + Orthophosphate <=> Adenine + 2-Deoxy-D-ribose 1-phosphate (R02557, EC 2.4.2.1). Catalysed by purine-nucleoside phosphorylase: deoD.
- Sulfite <=> Sulfate. Sulfite + Oxygen + H2O <=> Sulfate + Hydrogen peroxide (R00533, EC 1.8.3.1). Catalysed by sulfite oxidase: ccbrp13_30240.
- Dimethyl sulfone <=> Methanesulfonic acid. Dimethyl sulfone + 2 Reduced FMN + 2 Oxygen <=> Methanesulfonic acid + Formaldehyde + 2 FMN + 2 H2O (R10203, EC 1.14.14.35). Catalysed by dimethylsulfone monooxygenase: ccbrp13_29310.
- L-Methionine <=> Methanethiol. L-Methionine + H2O <=> Methanethiol + Ammonia + 2-Oxobutanoate (R00654, EC 4.4.1.11). Catalysed by methionine-gamma-lyase: mdeA (ccbrp13_59430).
- Cob(I)yrinate a,c diamide <=> Adenosyl cobyrinate a,c diamide. Cob(I)yrinate a,c diamide + ATP <=> Adenosyl cobyrinate a,c diamide + Triphosphate (R05220, EC 2.5.1.17). Catalysed by cob(I)alamin adenosyltransferase: ccbrp13_67740; cob(I)alamin adenosyltransferase: ccbrp13_64060.
- 1-(5'-Phosphoribosyl)-5-amino-4-imidazolecarboxamide <=> 5-Amino-4-imidazolecarboxyamide. 1-(5'-Phosphoribosyl)-5-amino-4-imidazolecarboxamide + Diphosphate <=> 5-Amino-4-imidazolecarboxyamide + 5-Phospho-alpha-D-ribose 1-diphosphate (R04378, EC 2.4.2.7). Catalysed by adenine phosphoribosyltransferase: apt.
- Inosine <=> Hypoxanthine. Inosine + H2O <=> Hypoxanthine + D-Ribose (R01770, EC 3.2.2.2). Catalysed by inosine/uridine nucleosidase: ccbrp13_65270.
- Hypoxanthine <=> Adenine. Adenine + H2O <=> Hypoxanthine + Ammonia (R01244, EC 3.5.4.2). Catalysed by adenine deaminase: ade (ccbrp13_55720).
- Hypoxanthine <=> Deoxyinosine. Deoxyinosine + Orthophosphate <=> Hypoxanthine + 2-Deoxy-D-ribose 1-phosphate (R02748, EC 2.4.2.1). Catalysed by purine-nucleoside phosphorylase: deoD.
- IMP <=> Hypoxanthine. IMP + Diphosphate <=> Hypoxanthine + 5-Phospho-alpha-D-ribose 1-diphosphate (R01132, EC 2.4.2.8). Catalysed by hypoxanthine phosphoribosyltransferase: ccbrp13_42770.
- Dimethylallyl diphosphate <=> tRNA containing 6-isopentenyladenosine. Dimethylallyl diphosphate + tRNA adenine <=> Diphosphate + tRNA containing 6-isopentenyladenosine (R01122, EC 2.5.1.75). Catalysed by tRNA dimethylallyltransferase: miaA (ccbrp13_48390).
- 3-Methyl-2-oxobutanoic acid <=> [Dihydrolipoyllysine-residue (2-methylpropanoyl)transferase] S-(2-methylpropanoyl)dihydrolipoyllysine. 3-Methyl-2-oxobutanoic acid + Enzyme N6-(lipoyl)lysine <=> [Dihydrolipoyllysine-residue (2-methylpropanoyl)transferase] S-(2-methylpropanoyl)dihydrolipoyllysine + CO2 (R01701, EC 1.2.4.4). Catalysed by 2-oxoisovalerate dehydrogenase E1 component subunit alpha: ccbrp13_66320; 2-oxoisovalerate dehydrogenase E1 component: ccbrp13_66350.
- 2-Oxobutanoate <=> 2-(alpha-Hydroxypropyl)thiamine diphosphate. 2-Oxobutanoate + Thiamin diphosphate <=> 2-(alpha-Hydroxypropyl)thiamine diphosphate + CO2 (R10996, EC 1.2.4.4). Catalysed by 2-oxoisovalerate dehydrogenase E1 component subunit alpha: ccbrp13_66320; 2-oxoisovalerate dehydrogenase E1 component: ccbrp13_66350.
- 2-(alpha-Hydroxypropyl)thiamine diphosphate <=> Enzyme N6-(S-propyldihydrolipoyl)lysine. 2-(alpha-Hydroxypropyl)thiamine diphosphate + Enzyme N6-(lipoyl)lysine <=> Enzyme N6-(S-propyldihydrolipoyl)lysine + Thiamin diphosphate (R10997, EC 1.2.4.4). Catalysed by 2-oxoisovalerate dehydrogenase E1 component subunit alpha: ccbrp13_66320; 2-oxoisovalerate dehydrogenase E1 component: ccbrp13_66350.
- (S)-3-Methyl-2-oxopentanoic acid <=> [Dihydrolipoyllysine-residue (2-methylpropanoyl)transferase] S-(2-methylbutanoyl)dihydrolipoyllysine. (S)-3-Methyl-2-oxopentanoic acid + Enzyme N6-(lipoyl)lysine <=> [Dihydrolipoyllysine-residue (2-methylpropanoyl)transferase] S-(2-methylbutanoyl)dihydrolipoyllysine + CO2 (R04225, EC 1.2.4.4). Catalysed by 2-oxoisovalerate dehydrogenase E1 component subunit alpha: ccbrp13_66320; 2-oxoisovalerate dehydrogenase E1 component: ccbrp13_66350.
- (S)-2-Methylbutanoyl-CoA <=> [Dihydrolipoyllysine-residue (2-methylpropanoyl)transferase] S-(2-methylbutanoyl)dihydrolipoyllysine. (S)-2-Methylbutanoyl-CoA + Enzyme N6-(dihydrolipoyl)lysine <=> CoA + [Dihydrolipoyllysine-residue (2-methylpropanoyl)transferase] S-(2-methylbutanoyl)dihydrolipoyllysine (R03174, EC 2.3.1.168). Catalysed by 2-oxoisovalerate dehydrogenase E2 component (dihydrolipoyl transacylase): ccbrp13_27780.
- alpha-D-Glucose <=> D-Fructose (R00878, EC 5.3.1.5). Catalysed by xylose isomerase: xylA (ccbrp13_35580).
- D-Fructose <=> D-Fructose 6-phosphate. ATP + D-Fructose <=> ADP + D-Fructose 6-phosphate (R00760, EC 2.7.1.4). Catalysed by fructokinase: frk (ccbrp13_03690), ccbrp13_31480.
- D-Fructose 1-phosphate <=> Glycerone phosphate. D-Fructose 1-phosphate <=> Glycerone phosphate + D-Glyceraldehyde (R02568, EC 4.1.2.13). Catalysed by fructose-bisphosphate aldolase, class I: fbaB.
- D-Mannose <=> D-Mannose 6-phosphate. Protein N(pi)-phospho-L-histidine + D-Mannose <=> Protein histidine + D-Mannose 6-phosphate (R02630, EC 2.7.1.191). Catalysed by mannose PTS system EIIA component: ccbrp13_31710; mannose PTS system EIIC component: ccbrp13_31730; mannose PTS system EIID component: ccbrp13_31720.
- alpha-D-Glucose <=> beta-D-Glucose (R01602, EC 5.1.3.3). Catalysed by aldose 1-epimerase: galM.
- beta-D-Glucose <=> beta-D-Glucose 6-phosphate. ATP + beta-D-Glucose <=> ADP + beta-D-Glucose 6-phosphate (R01600, EC 2.7.1.2). Catalysed by glucokinase: glk_1, glk_2; glucokinase: ccbrp13_26470, glcK.
- alpha-D-Glucose 6-phosphate <=> alpha-D-Glucose. Protein N(pi)-phospho-L-histidine + D-Glucose <=> Protein histidine + alpha-D-Glucose 6-phosphate (R02738, EC 2.7.1.199). Catalysed by sugar PTS system EIIA component: crr (ccbrp13_09360).
- CTP <=> CMP. CTP + H2O <=> CMP + Diphosphate (R00515, EC 3.6.1.-). Catalysed by nucleoside triphosphate pyrophosphatase: ccbrp13_27940.
